Fructose and mannose metabolism in [Eubacterium] sp. CAG:248 (metagenomic species pangenome msp_0161)
Subsystem of Gut microbiome atlas model msp_0161, a genome-scale metabolic model of [Eubacterium] sp. CAG:248 (metagenomic species pangenome msp_0161). It holds 15 reactions.
The model file names no subsystems; reactions are grouped by the subsystem or pathway that their identifiers have in BiGG, VMH, KEGG or MetaCyc, so a group may be only a fragment of its pathway.

reaction | equation | compartment | EC | gene rule | PMID
rxn01310: alpha-D-Glucose:NADP+ 1-oxidoreductase | NADPH + D-Glucose + H+ => NADP + Sorbitol | cytosol | 1.1.1.21 | - | -
rxn00634: D-Glucitol:NAD+ 2-oxidoreductase | NAD + Sorbitol <=> NADH + H+ + D-Fructose | cytosol | 1.1.1.14, 1.1.1.15 | - | -
rxn06348: Protein-N(pai)-phosphohistidine:sugar N(pai)-phosphotransferase | H+ + D-Fructose + Protein N-pros-phosphohistidine => D-fructose-1-phosphate + Protein histidine | cytosol | 2.7.1.69 | - | -
rxn01492: ATP:D-fructose-1-phosphate 6-phosphotransferase | ATP + D-fructose-1-phosphate => ADP + D-fructose-1,6-bisphosphate | cytosol | 2.7.1.56 | - | -
rxn01870: D-Fructose 1-phosphate D-glyceraldehyde-3-phosphate-lyase | D-fructose-1-phosphate => Glycerone-phosphate + D-Glyceraldehyde | cytosol | 4.1.2.13 | - | -
rxn01620: L-Fuculose-1-phosphate lactaldehyde-lyase | L-Fuculose1-phosphate <=> Glycerone-phosphate + L-Lactaldehyde | cytosol | 4.1.2.17 | - | -
rxn01621: L-Rhamnulose-1-phosphate lactaldehyde-lyase | L-Rhamnulose 1-phosphate <=> Glycerone-phosphate + L-Lactaldehyde | cytosol | 4.1.2.19 | - | -
rxn01329: D-Mannose 6-phosphate 1,6-phosphomutase | D-mannose-6-phosphate <=> D-Mannose1-phosphate | cytosol | 5.4.2.8 | - | -
rxn00641: GTP:alpha-D-mannose-1-phosphate guanylyltransferase | GTP + D-Mannose1-phosphate <=> PPi + GDP-mannose | cytosol | 2.7.7.13 | - | -
rxn00638: GDP-D-mannose:NAD+ 6-oxidoreductase | H2O + 2 NAD + GDP-mannose => 2 NADH + 3 H+ + GDP-D-mannuronate | cytosol | 1.1.1.132 | - | -
rxn00642: GDPmannose 4,6-hydro-lyase | GDP-mannose => H2O + GDP-4-dehydro-D-rhamnose | cytosol | 4.2.1.47 | - | -
rxn02438: GDP-6-deoxy-D-mannose:NAD+ 4-oxidoreductase | NADH + H+ + GDP-4-dehydro-D-rhamnose => NAD + GDP-D-rhamnose | cytosol | 1.1.1.187, 1.1.1.281 | - | -
rxn02440: GDP-6-deoxy-D-mannose:NADP+ 4-oxidoreductase | NADP + GDP-D-rhamnose <=> NADPH + H+ + GDP-4-dehydro-D-rhamnose | cytosol | 1.1.1.187, 1.1.1.281 | - | -
rxn03962: GDP-L-fucose:NADP+ 4-oxidoreductase (3,5-epimerizing) | NADPH + H+ + GDP-4-dehydro-D-rhamnose => NADP + GDP-L-fucose | cytosol | 1.1.1.271 | - | -
rxn14044: L-fucose:NAD+ 1-oxidoreductase | NAD + L-Fucose <=> NADH + H+ + L-Fucono-1,5-lactone | cytosol | 1.1.1.122 | - | -